# Biosynthesis of secondary metabolites - Corallococcus exiguus (part 3 of 3)
KEGG pathway cexi01110
Organism: Corallococcus exiguus (Prokaryotes > Bacteria > Myxococcota > Corallococcus)
Derived from the reference map by orthology, which does not show that the pathway is active here.

[Further reactions]
- D-Fructose 1,6-bisphosphate <=> Glycerone phosphate + D-Glyceraldehyde 3-phosphate (R01068, EC 4.1.2.13). Catalysed by fructose-bisphosphate aldolase, class I: ACN6A2_34605; fructose-bisphosphate aldolase, class II: ACN6A2_00555; fructose-bisphosphate aldolase, class I: ACN6A2_38900.
- D-Glyceraldehyde 3-phosphate <=> Glycerone phosphate (R01015, EC 5.3.1.1). Catalysed by triosephosphate isomerase (TIM): tpiA (ACN6A2_32325).
- D-Glyceraldehyde 3-phosphate <=> 3-Phospho-D-glyceroyl phosphate. D-Glyceraldehyde 3-phosphate + Orthophosphate + NAD+ <=> 3-Phospho-D-glyceroyl phosphate + NADH + H+ (R01061, EC 1.2.1.12). Catalysed by glyceraldehyde 3-phosphate dehydrogenase (phosphorylating): gap (ACN6A2_32315).
- D-Glyceraldehyde 3-phosphate + D-Fructose 6-phosphate <=> D-Erythrose 4-phosphate + D-Xylulose 5-phosphate. D-Fructose 6-phosphate + D-Glyceraldehyde 3-phosphate <=> D-Erythrose 4-phosphate + D-Xylulose 5-phosphate (R01067, EC 2.2.1.1). Catalysed by transketolase: ACN6A2_06715, ACN6A2_06720, tkt (ACN6A2_18375), ACN6A2_24255.
- D-Glyceraldehyde 3-phosphate + Sedoheptulose 7-phosphate <=> D-Xylulose 5-phosphate + D-Ribose 5-phosphate. Sedoheptulose 7-phosphate + D-Glyceraldehyde 3-phosphate <=> D-Ribose 5-phosphate + D-Xylulose 5-phosphate (R01641, EC 2.2.1.1). Catalysed by transketolase: ACN6A2_06715, ACN6A2_06720, tkt, ACN6A2_24255.
- D-Ribose 5-phosphate <=> 5-Phospho-alpha-D-ribose 1-diphosphate. ATP + D-Ribose 5-phosphate <=> AMP + 5-Phospho-alpha-D-ribose 1-diphosphate (R01049, EC 2.7.6.1). Catalysed by ribose-phosphate pyrophosphokinase: ACN6A2_04880, ACN6A2_16190.
- D-Ribose 5-phosphate <=> D-Ribulose 5-phosphate (R01056, EC 5.3.1.6). Catalysed by ribose 5-phosphate isomerase A: rpiA (ACN6A2_24940); ribose 5-phosphate isomerase B: rpiB (ACN6A2_03550).
- D-Glyceraldehyde 3-phosphate + Sedoheptulose 7-phosphate <=> D-Erythrose 4-phosphate + D-Fructose 6-phosphate. Sedoheptulose 7-phosphate + D-Glyceraldehyde 3-phosphate <=> D-Erythrose 4-phosphate + D-Fructose 6-phosphate (R08575, EC 2.2.1.2). Catalysed by transaldolase: tal (ACN6A2_24250), fsa (ACN6A2_25755).
- D-Fructose 6-phosphate <=> D-Fructose 1,6-bisphosphate. D-Fructose 1,6-bisphosphate + H2O <=> D-Fructose 6-phosphate + Orthophosphate (R00762, EC 3.1.3.11). Catalysed by fructose-1,6-bisphosphatase II: glpX (ACN6A2_33895).
- D-Fructose 6-phosphate <=> D-Fructose 1,6-bisphosphate. Diphosphate + D-Fructose 6-phosphate <=> Orthophosphate + D-Fructose 1,6-bisphosphate (R00764, EC 2.7.1.90). Catalysed by ATP-dependent phosphofructokinase / diphosphate-dependent phosphofructokinase: ACN6A2_23070, ACN6A2_37300.
- L-2-Aminoadipate <=> 2-Oxoadipate. L-2-Aminoadipate + 2-Oxoglutarate <=> 2-Oxoadipate + L-Glutamate (R01939, EC 2.6.1.39). Catalysed by 2-aminoadipate transaminase: ACN6A2_18965.
- 2-Oxoadipate <=> Glutaryl-CoA. 2-Oxoadipate + CoA + NAD+ <=> Glutaryl-CoA + CO2 + NADH + H+ (R01933, EC 1.2.1.-). Catalysed by dihydrolipoyl dehydrogenase: ACN6A2_28275, lpdA; 2-oxoglutarate dehydrogenase E2 component (dihydrolipoamide succinyltransferase): odhB.
- Glutaryl-CoA <=> Crotonoyl-CoA. Glutaryl-CoA + Electron-transferring flavoprotein <=> Crotonoyl-CoA + Reduced electron-transferring flavoprotein + CO2 (R02488, EC 1.3.8.6). Catalysed by glutaryl-CoA dehydrogenase: ACN6A2_10575.
- Indole <=> L-Tryptophan. L-Serine + Indole <=> L-Tryptophan + H2O (R00674, EC 4.2.1.20). Catalysed by tryptophan synthase alpha chain: trpA; tryptophan synthase beta chain: trpB.
- S-Adenosyl-L-methionine <=> S-Adenosylmethioninamine. S-Adenosyl-L-methionine + H+ <=> S-Adenosylmethioninamine + CO2 (R00178, EC 4.1.1.50). Catalysed by S-adenosylmethionine decarboxylase: speD (ACN6A2_11545).
- L-Arginine <=> Urea + L-Ornithine. L-Arginine + H2O <=> L-Ornithine + Urea (R00551, EC 3.5.3.1). Catalysed by arginase: ACN6A2_18380.
- L-Arginine <=> Agmatine. L-Arginine <=> Agmatine + CO2 (R00566, EC 4.1.1.19). Catalysed by arginine decarboxylase: speA (ACN6A2_32085).
- Agmatine <=> Putrescine. Agmatine + H2O <=> Putrescine + Urea (R01157, EC 3.5.3.11). Catalysed by agmatinase: ACN6A2_34800.
- Propanoyl-CoA <=> (S)-Methylmalonyl-CoA. ATP + Propanoyl-CoA + HCO3- <=> ADP + Orthophosphate + (S)-Methylmalonyl-CoA (R01859, EC 6.4.1.3). Catalysed by propionyl-CoA carboxylase beta subunit: ACN6A2_11820.
- Isocitrate <=> 2-Oxoglutarate. Isocitrate + NAD+ <=> 2-Oxoglutarate + CO2 + NADH + H+ (R00709, EC 1.1.1.41). Catalysed by isocitrate dehydrogenase (NAD+): ACN6A2_23280.
- Isocitrate <=> Oxalosuccinate. Isocitrate + NADP+ <=> Oxalosuccinate + NADPH + H+ (R01899, EC 1.1.1.42). Catalysed by isocitrate dehydrogenase: icd (ACN6A2_40025).
- Oxalosuccinate <=> 2-Oxoglutarate. Oxalosuccinate <=> 2-Oxoglutarate + CO2 (R00268, EC 1.1.1.42). Catalysed by isocitrate dehydrogenase: icd.
- (S)-Malate <=> Fumarate. (S)-Malate <=> Fumarate + H2O (R01082, EC 4.2.1.2). Catalysed by fumarate hydratase, class I: ACN6A2_02905; fumarate hydratase, class II: fumC (ACN6A2_22855).
- D-Glucose 1-phosphate <=> alpha-D-Glucose 6-phosphate (R00959, EC 5.4.2.2). Catalysed by phosphoglucomutase: pgm (ACN6A2_04270); phosphomannomutase / phosphoglucomutase: ACN6A2_22555.
- alpha-D-Glucose 6-phosphate <=> beta-D-Glucose 6-phosphate (R02739, EC 5.3.1.9). Catalysed by glucose-6-phosphate isomerase: ACN6A2_20685.
- beta-D-Glucose 6-phosphate <=> D-Glucono-1,5-lactone 6-phosphate. beta-D-Glucose 6-phosphate + NADP+ <=> D-Glucono-1,5-lactone 6-phosphate + NADPH + H+ (R02736, EC 1.1.1.363, 1.1.1.49). Catalysed by glucose-6-phosphate 1-dehydrogenase: zwf (ACN6A2_12670).
- D-Glucono-1,5-lactone 6-phosphate <=> 6-Phospho-D-gluconate. D-Glucono-1,5-lactone 6-phosphate + H2O <=> 6-Phospho-D-gluconate (R02035, EC 3.1.1.31). Catalysed by 6-phosphogluconolactonase: pgl (ACN6A2_12675).
- 6-Phospho-D-gluconate <=> D-Ribulose 5-phosphate. 6-Phospho-D-gluconate + NADP+ <=> D-Ribulose 5-phosphate + CO2 + NADPH + H+ (R01528, EC 1.1.1.44). Catalysed by 6-phosphogluconate dehydrogenase: gndA (ACN6A2_12680).
- 6-Phospho-D-gluconate <=> D-Ribulose 5-phosphate. 6-Phospho-D-gluconate + NAD+ <=> D-Ribulose 5-phosphate + CO2 + NADH + H+ (R10221, EC 1.1.1.343). Catalysed by 6-phosphogluconate dehydrogenase: gndA.
- beta-D-Glucose 6-phosphate <=> D-Glucono-1,5-lactone 6-phosphate. beta-D-Glucose 6-phosphate + NAD+ <=> D-Glucono-1,5-lactone 6-phosphate + NADH + H+ (R10907, EC 1.1.1.363). Catalysed by glucose-6-phosphate 1-dehydrogenase: zwf.
- alpha-D-Glucose 6-phosphate <=> beta-D-Fructose 6-phosphate (R02740, EC 5.3.1.9). Catalysed by glucose-6-phosphate isomerase: ACN6A2_20685.
- alpha-D-Glucose 6-phosphate <=> D-Fructose 6-phosphate (R13199, EC 5.3.1.9). Catalysed by glucose-6-phosphate isomerase: ACN6A2_20685.
- D-Glucose 1-phosphate <=> D-Glucose 6-phosphate (R08639, EC 5.4.2.2). Catalysed by phosphoglucomutase: pgm; phosphomannomutase / phosphoglucomutase: ACN6A2_22555.
- D-Glucose 6-phosphate <=> D-Glucose. ATP + D-Glucose <=> ADP + D-Glucose 6-phosphate (R00299, EC 2.7.1.2). Catalysed by glucokinase: ACN6A2_12260, ACN6A2_22560.
- D-Gluconic acid <=> 6-Phospho-D-gluconate. ATP + D-Gluconic acid <=> ADP + 6-Phospho-D-gluconate (R01737, EC 2.7.1.12). Catalysed by gluconokinase: ACN6A2_14610.
- D-Glucose 6-phosphate <=> D-Fructose 6-phosphate (R00771, EC 5.3.1.9). Catalysed by glucose-6-phosphate isomerase: ACN6A2_20685.
- D-Glucose 6-phosphate <=> 1D-myo-Inositol 3-phosphate (R07324, EC 5.5.1.4). Catalysed by myo-inositol-1-phosphate synthase: ACN6A2_15185, ACN6A2_16320.
- 1D-myo-Inositol 3-phosphate <=> myo-Inositol. 1D-myo-Inositol 3-phosphate + H2O <=> myo-Inositol + Orthophosphate (R01187, EC 3.1.3.25). Catalysed by myo-inositol-1(or 4)-monophosphatase: ACN6A2_07345.
- 2'-N-Acetylparomamine <=> Paromamine. 2'-N-Acetylparomamine + H2O <=> Paromamine + Acetate (R08895, EC 3.5.1.112). Catalysed by 2'-N-acetylparomamine deacetylase / 2'''-acetyl-6'''-hydroxyneomycin deacetylase: ACN6A2_34045.
- Starch <=> D-Glucose 1-phosphate. Starch + Orthophosphate <=> Amylose + D-Glucose 1-phosphate (R02111, EC 2.4.1.1). Catalysed by glycogen phosphorylase: ACN6A2_26430; 4-alpha-glucanotransferase: ACN6A2_14940, ACN6A2_22725.
- Starch <=> Maltose + Dextrin. Starch <=> Dextrin + Maltose (R02112, EC 3.2.1.1). Catalysed by alpha-amylase: ACN6A2_02950, ACN6A2_15775, ACN6A2_15830; maltose alpha-D-glucosyltransferase / alpha-amylase: ACN6A2_29395, treS (ACN6A2_39285).
- Maltodextrin <=> Maltose. Maltodextrin + H2O <=> Maltose (R11262, EC 3.2.1.1). Catalysed by alpha-amylase: ACN6A2_02950, ACN6A2_15775, ACN6A2_15830; maltose alpha-D-glucosyltransferase / alpha-amylase: ACN6A2_29395, treS.
- 3,4-Dihydroanhydrorhodovibrin <=> 3',4'-Dihydrorhodovibrin. 3,4-Dihydroanhydrorhodovibrin + H2O <=> 3',4'-Dihydrorhodovibrin (R07528, EC 4.2.1.131). Catalysed by carotenoid 1,2-hydratase: ACN6A2_13335.
- L-Homoserine <=> O-Succinyl-L-homoserine. Succinyl-CoA + L-Homoserine <=> CoA + O-Succinyl-L-homoserine (R01777, EC 2.3.1.46). Catalysed by homoserine O-acetyltransferase/O-succinyltransferase: ACN6A2_10200, ACN6A2_26005, ACN6A2_36780.
- Succinate <=> Succinyl-CoA. ATP + Succinate + CoA <=> ADP + Orthophosphate + Succinyl-CoA (R00405, EC 6.2.1.5). Catalysed by succinyl-CoA synthetase alpha subunit: sucD (ACN6A2_40000); succinyl-CoA synthetase beta subunit: sucC (ACN6A2_40005).
- Succinate <=> Fumarate. Quinone + Succinate <=> Hydroquinone + Fumarate (R02164, EC 1.3.5.1). Catalysed by succinate dehydrogenase flavoprotein subunit: sdhA (ACN6A2_40015); succinate dehydrogenase iron-sulfur subunit: sdhB (ACN6A2_40010); succinate dehydrogenase cytochrome b subunit: ACN6A2_12120.
- L-Threonine <=> Glycine. L-Threonine <=> Glycine + Acetaldehyde (R00751, EC 4.1.2.48). Catalysed by threonine aldolase: ltaE (ACN6A2_10490).
- L-Threonine <=> 2-Oxobutanoate. L-Threonine <=> 2-Oxobutanoate + Ammonia (R00996, EC 4.3.1.19). Catalysed by threonine dehydratase: ACN6A2_26135; L-serine/L-threonine ammonia-lyase: ACN6A2_07920.
- Chlorobactene <=> Hydroxychlorobactene. Chlorobactene + H2O <=> Hydroxychlorobactene (R07543, EC 4.2.1.131). Catalysed by carotenoid 1,2-hydratase: ACN6A2_13335.
- (3R,2'S)-Myxol 2'-alpha-L-fucoside <=> (3S,2'S)-4-Ketomyxol 2'-alpha-L-fucoside. (3R,2'S)-Myxol 2'-alpha-L-fucoside + 2 Reduced acceptor + 2 Oxygen <=> (3S,2'S)-4-Ketomyxol 2'-alpha-L-fucoside + 2 Acceptor + 3 H2O (R07557, EC 1.14.99.64). Catalysed by beta-carotene/zeaxanthin 4-ketolase: ACN6A2_25230.
- beta-Citronellol <=> (R)-(+)-Citronellal. beta-Citronellol + NAD+ <=> (R)-(+)-Citronellal + NADH + H+ (R10125, EC 1.1.1.-). Catalysed by citronellol/citronellal dehydrogenase: ACN6A2_01445; citronellol/citronellal dehydrogenase: ACN6A2_06180, ACN6A2_42075.
- Links 3'-Hydroxyechinenone and Phoenicoxanthin. 3'-Hydroxyechinenone + 2 Reduced acceptor + 2 Oxygen <=> Phoenicoxanthin + 2 Acceptor + 3 H2O (R07566, EC 1.14.99.64). Catalysed by beta-carotene/zeaxanthin 4-ketolase: ACN6A2_25230.
- Adonixanthin <=> Astaxanthin. Adonixanthin + 2 Reduced acceptor + 2 Oxygen <=> Astaxanthin + 2 Acceptor + 3 H2O (R07573, EC 1.14.99.64). Catalysed by beta-carotene/zeaxanthin 4-ketolase: ACN6A2_25230.
- 3-Hydroxyechinenone <=> Phoenicoxanthin. 3-Hydroxyechinenone + 2 Reduced acceptor + 2 Oxygen <=> Phoenicoxanthin + 2 Acceptor + 3 H2O (R07567, EC 1.14.99.63). Catalysed by beta-carotene/zeaxanthin 4-ketolase: ACN6A2_25230.
- Zeaxanthin <=> Adonixanthin. Zeaxanthin + 2 Reduced acceptor + 2 Oxygen <=> Adonixanthin + 2 Acceptor + 3 H2O (R07571, EC 1.14.99.64). Catalysed by beta-carotene/zeaxanthin 4-ketolase: ACN6A2_25230.
- Links beta-Cryptoxanthin and 3'-Hydroxyechinenone. beta-Cryptoxanthin + 2 Reduced acceptor + 2 Oxygen <=> 3'-Hydroxyechinenone + 2 Acceptor + 3 H2O (R07564, EC 1.14.99.63). Catalysed by beta-carotene/zeaxanthin 4-ketolase: ACN6A2_25230.
- beta-Cryptoxanthin <=> 3-Hydroxyechinenone. beta-Cryptoxanthin + 2 Reduced acceptor + 2 Oxygen <=> 3-Hydroxyechinenone + 2 Acceptor + 3 H2O (R07565, EC 1.14.99.64). Catalysed by beta-carotene/zeaxanthin 4-ketolase: ACN6A2_25230.
- Penicillin <=> 6-Aminopenicillanate. Penicillin + H2O <=> Carboxylate + 6-Aminopenicillanate (R02170, EC 3.5.1.11). Catalysed by penicillin G amidase: ACN6A2_29810.
- Fe-coproporphyrin III <=> Coproporphyrin III. Fe-coproporphyrin III + 2 H+ <=> Coproporphyrin III + Fe2+ (R11329, EC 4.99.1.9). Catalysed by protoporphyrin/coproporphyrin ferrochelatase: hemH.
- Aminofructose 6-phosphate <=> Iminoerythrose 4-phosphate. Aminofructose 6-phosphate + D-Ribose 5-phosphate <=> Iminoerythrose 4-phosphate + Sedoheptulose 7-phosphate (R06590, EC 2.2.1.1). Catalysed by transketolase: ACN6A2_06715, ACN6A2_06720, tkt, ACN6A2_24255.
- 4,4'-Diaponeurosporene <=> 4,4'-Diapolycopene. 4,4'-Diaponeurosporene + FAD <=> 4,4'-Diapolycopene + FADH2 (R09746, EC 1.3.8.2). Catalysed by 4,4'-diapophytoene desaturase: ACN6A2_13340, ACN6A2_13350.
- AMP <=> ADP. ATP + AMP <=> 2 ADP (R00127, EC 2.7.4.3). Catalysed by adenylate kinase: ACN6A2_01585.
- IMP <=> 1-(5'-Phosphoribosyl)-5-formamido-4-imidazolecarboxamide. IMP + H2O <=> 1-(5'-Phosphoribosyl)-5-formamido-4-imidazolecarboxamide (R01127, EC 3.5.4.10). Catalysed by phosphoribosylaminoimidazolecarboxamide formyltransferase / IMP cyclohydrolase: purH (ACN6A2_32680).
- IMP <=> Xanthosine 5'-phosphate. IMP + NAD+ + H2O <=> Xanthosine 5'-phosphate + NADH + H+ (R01130, EC 1.1.1.205). Catalysed by IMP dehydrogenase: guaB (ACN6A2_38670).
- Xanthosine 5'-phosphate <=> Xanthine. Xanthosine 5'-phosphate + Diphosphate <=> Xanthine + 5-Phospho-alpha-D-ribose 1-diphosphate (R02142, EC 2.4.2.8). Catalysed by hypoxanthine phosphoribosyltransferase: hpt (ACN6A2_04855).
- Xanthosine 5'-phosphate <=> Xanthosine. Xanthosine 5'-phosphate + H2O <=> Xanthosine + Orthophosphate (R02719, EC 3.1.3.5). Catalysed by 5'-nucleotidase: ACN6A2_05835, ACN6A2_08050, ACN6A2_22880; 5'/3'-nucleotidase: surE (ACN6A2_33920); 5'-nucleotidase / UDP-sugar diphosphatase: ACN6A2_31650.
- Xanthosine <=> Xanthine. Xanthosine + Orthophosphate <=> Xanthine + alpha-D-Ribose 1-phosphate (R02297, EC 2.4.2.1). Catalysed by purine-nucleoside phosphorylase: deoD (ACN6A2_29755).
- L-Asparagine <=> L-Aspartate. L-Asparagine + H2O <=> L-Aspartate + Ammonia (R00485, EC 3.5.1.1). Catalysed by L-asparaginase: ACN6A2_05455; L-asparaginase / beta-aspartyl-peptidase: ACN6A2_11620.
- Sulfate <=> Adenylyl sulfate. ATP + Sulfate <=> Diphosphate + Adenylyl sulfate (R00529, EC 2.7.7.4). Catalysed by sulfate adenylyltransferase subunit 1: ACN6A2_40670; sulfate adenylyltransferase subunit 2: cysD (ACN6A2_40675).
- N-Acetylornithine <=> L-Ornithine. N-Acetylornithine + H2O <=> Acetate + L-Ornithine (R00669, EC 3.5.1.16). Catalysed by acetylornithine deacetylase: ACN6A2_05010, argE (ACN6A2_12375).
- Ethanol <=> Acetaldehyde. Ethanol + NADP+ <=> Acetaldehyde + NADPH + H+ (R00746, EC 1.1.1.2). Catalysed by alcohol dehydrogenase (NADP+): ACN6A2_34850, ACN6A2_40285.
- Ethanol <=> Acetaldehyde. Ethanol + NAD+ <=> Acetaldehyde + NADH + H+ (R00754, EC 1.1.1.1). Catalysed by S-(hydroxymethyl)glutathione dehydrogenase / alcohol dehydrogenase: ACN6A2_37065; alcohol dehydrogenase, propanol-preferring: ACN6A2_15155; alcohol / (R,R)-butanediol / aldehyde dehydrogenase: ACN6A2_24300.
- 5-Phosphoribosylamine <=> 5-Phospho-alpha-D-ribose 1-diphosphate. 5-Phosphoribosylamine + Diphosphate + L-Glutamate <=> L-Glutamine + 5-Phospho-alpha-D-ribose 1-diphosphate + H2O (R01072, EC 2.4.2.14). Catalysed by amidophosphoribosyltransferase: purF (ACN6A2_11945).
- L-Leucine <=> 4-Methyl-2-oxopentanoate. L-Leucine + 2-Oxoglutarate <=> 4-Methyl-2-oxopentanoate + L-Glutamate (R01090, EC 2.6.1.42). Catalysed by branched-chain amino acid aminotransferase: ACN6A2_33085.
- Butanoyl-CoA <=> Crotonoyl-CoA. Butanoyl-CoA + FAD <=> FADH2 + Crotonoyl-CoA (R01175, EC 1.3.3.6, 1.3.8.1, 1.3.8.7). Catalysed by acyl-CoA oxidase: ACN6A2_22900; butyryl-CoA dehydrogenase: ACN6A2_38580, ACN6A2_38590, ACN6A2_38830; acyl-CoA dehydrogenase: ACN6A2_06160, ACN6A2_09240, ACN6A2_25760, ACN6A2_33505, ACN6A2_40920.
- beta-D-Glucose <=> beta-D-Glucose 6-phosphate. ATP + beta-D-Glucose <=> ADP + beta-D-Glucose 6-phosphate (R01600, EC 2.7.1.2). Catalysed by glucokinase: ACN6A2_12260, ACN6A2_22560.
- Apo-[acyl-carrier protein] <=> Acyl-carrier protein. CoA + Apo-[acyl-carrier protein] <=> Adenosine 3',5'-bisphosphate + Acyl-carrier protein (R01625, EC 2.7.8.7). Catalysed by holo-[acyl-carrier protein] synthase: ACN6A2_32960, ACN6A2_35270; enterobactin synthetase component D / holo-[acyl-carrier protein] synthase: ACN6A2_26665.
- alpha-D-Glucose <=> alpha-D-Glucose 6-phosphate. ATP + alpha-D-Glucose <=> ADP + alpha-D-Glucose 6-phosphate (R01786, EC 2.7.1.2). Catalysed by glucokinase: ACN6A2_12260, ACN6A2_22560.
- (S)-3-Hydroxybutanoyl-CoA <=> Acetoacetyl-CoA. (S)-3-Hydroxybutanoyl-CoA + NAD+ <=> Acetoacetyl-CoA + NADH + H+ (R01975, EC 1.1.1.35). Catalysed by 3-hydroxyacyl-CoA dehydrogenase / enoyl-CoA hydratase / 3-hydroxybutyryl-CoA epimerase: fadJ (ACN6A2_06055), ACN6A2_06205.
- N-Acetylornithine <=> N-Acetyl-L-glutamate 5-semialdehyde. N-Acetylornithine + 2-Oxoglutarate <=> N-Acetyl-L-glutamate 5-semialdehyde + L-Glutamate (R02283, EC 2.6.1.11). Catalysed by acetylornithine/N-succinyldiaminopimelate aminotransferase: ACN6A2_33215.
- Prunasin <=> Mandelonitrile. Prunasin + H2O <=> Mandelonitrile + D-Glucose (R02558, EC 3.2.1.21). Catalysed by beta-glucosidase: ACN6A2_23505, ACN6A2_37550.
- Long-chain acyl-CoA <=> Long-chain alcohol. Long-chain acyl-CoA + 2 NADPH + 2 H+ <=> Long-chain alcohol + 2 NADP+ + CoA (R10104, EC 1.2.1.84). Catalysed by alcohol-forming fatty acyl-CoA reductase: ACN6A2_33250.
- Long-chain alcohol <=> Wax ester. Long-chain acyl-CoA + Long-chain alcohol <=> CoA + Wax ester (R13459, EC 2.3.1.75). Catalysed by wax synthase / diacylglycerol O-acyltransferase: ACN6A2_11775.
- (R,R)-Butane-2,3-diol <=> (R)-Acetoin. (R,R)-Butane-2,3-diol + NAD+ <=> (R)-Acetoin + NADH + H+ (R02946, EC 1.1.1.4). Catalysed by alcohol / (R,R)-butanediol / aldehyde dehydrogenase: ACN6A2_24300.
- Prunasin <=> Amygdalin. Prunasin + D-Glucose <=> Amygdalin + H2O (R02985, EC 3.2.1.21). Catalysed by beta-glucosidase: ACN6A2_23505, ACN6A2_37550.
- (S)-3-Hydroxybutanoyl-CoA <=> Crotonoyl-CoA. (S)-3-Hydroxybutanoyl-CoA <=> Crotonoyl-CoA + H2O (R03026, EC 4.2.1.150, 4.2.1.17). Catalysed by short-chain-enoyl-CoA hydratase: ACN6A2_38570, ACN6A2_38845; 3-hydroxyacyl-CoA dehydrogenase / enoyl-CoA hydratase / 3-hydroxybutyryl-CoA epimerase: fadJ, ACN6A2_06205.
- (S)-2-Methylbutanoyl-CoA <=> 2-Methylbut-2-enoyl-CoA. (S)-2-Methylbutanoyl-CoA + Acceptor <=> 2-Methylbut-2-enoyl-CoA + Reduced acceptor (R03172, EC 1.3.8.1, 1.3.8.7). Catalysed by butyryl-CoA dehydrogenase: ACN6A2_38580, ACN6A2_38590, ACN6A2_38830; acyl-CoA dehydrogenase: ACN6A2_06160, ACN6A2_09240, ACN6A2_25760, ACN6A2_33505, ACN6A2_40920.
- 5-Phosphoribosylamine <=> 5'-Phosphoribosylglycinamide. ATP + 5-Phosphoribosylamine + Glycine <=> ADP + Orthophosphate + 5'-Phosphoribosylglycinamide (R04144, EC 6.3.4.13). Catalysed by phosphoribosylamine---glycine ligase: purD (ACN6A2_32690).
- 5'-Phosphoribosylglycinamide <=> 5'-Phosphoribosyl-N-formylglycinamide. 10-Formyltetrahydrofolate + 5'-Phosphoribosylglycinamide <=> Tetrahydrofolate + 5'-Phosphoribosyl-N-formylglycinamide (R04325, EC 2.1.2.2). Catalysed by phosphoribosylglycinamide formyltransferase 1: purN (ACN6A2_31890).
- 5'-Phosphoribosyl-N-formylglycinamide <=> 2-(Formamido)-N1-(5'-phosphoribosyl)acetamidine. ATP + 5'-Phosphoribosyl-N-formylglycinamide + L-Glutamine + H2O <=> ADP + Orthophosphate + 2-(Formamido)-N1-(5'-phosphoribosyl)acetamidine + L-Glutamate (R04463, EC 6.3.5.3). Catalysed by phosphoribosylformylglycinamidine synthase: purL (ACN6A2_29915).
- 2-(Formamido)-N1-(5'-phosphoribosyl)acetamidine <=> Aminoimidazole ribotide. ATP + 2-(Formamido)-N1-(5'-phosphoribosyl)acetamidine <=> ADP + Orthophosphate + Aminoimidazole ribotide (R04208, EC 6.3.3.1). Catalysed by phosphoribosylformylglycinamidine cyclo-ligase: purM (ACN6A2_31895).
- Aminoimidazole ribotide <=> 5-Carboxyamino-1-(5-phospho-D-ribosyl)imidazole. ATP + Aminoimidazole ribotide + HCO3- <=> ADP + Orthophosphate + 5-Carboxyamino-1-(5-phospho-D-ribosyl)imidazole (R07404, EC 6.3.4.18). Catalysed by 5-(carboxyamino)imidazole ribonucleotide synthase: purK (ACN6A2_30760).
- 5-Carboxyamino-1-(5-phospho-D-ribosyl)imidazole <=> 1-(5-Phospho-D-ribosyl)-5-amino-4-imidazolecarboxylate (R07405, EC 5.4.99.18). Catalysed by 5-(carboxyamino)imidazole ribonucleotide mutase: purE (ACN6A2_30765).
- 1-(5-Phospho-D-ribosyl)-5-amino-4-imidazolecarboxylate <=> 1-(5'-Phosphoribosyl)-5-amino-4-(N-succinocarboxamide)-imidazole. ATP + 1-(5-Phospho-D-ribosyl)-5-amino-4-imidazolecarboxylate + L-Aspartate <=> ADP + Orthophosphate + 1-(5'-Phosphoribosyl)-5-amino-4-(N-succinocarboxamide)-imidazole (R04591, EC 6.3.2.6). Catalysed by phosphoribosylaminoimidazole-succinocarboxamide synthase: ACN6A2_28160.
- 1-(5'-Phosphoribosyl)-5-amino-4-(N-succinocarboxamide)-imidazole <=> 1-(5'-Phosphoribosyl)-5-amino-4-imidazolecarboxamide. 1-(5'-Phosphoribosyl)-5-amino-4-(N-succinocarboxamide)-imidazole <=> Fumarate + 1-(5'-Phosphoribosyl)-5-amino-4-imidazolecarboxamide (R04559, EC 4.3.2.2). Catalysed by adenylosuccinate lyase: purB (ACN6A2_28155).
- 1-(5'-Phosphoribosyl)-5-amino-4-imidazolecarboxamide <=> 1-(5'-Phosphoribosyl)-5-formamido-4-imidazolecarboxamide. 10-Formyltetrahydrofolate + 1-(5'-Phosphoribosyl)-5-amino-4-imidazolecarboxamide <=> Tetrahydrofolate + 1-(5'-Phosphoribosyl)-5-formamido-4-imidazolecarboxamide (R04560, EC 2.1.2.3). Catalysed by phosphoribosylaminoimidazolecarboxamide formyltransferase / IMP cyclohydrolase: purH.
- (2S,3S)-3-Hydroxy-2-methylbutanoyl-CoA <=> 2-Methylacetoacetyl-CoA. (2S,3S)-3-Hydroxy-2-methylbutanoyl-CoA + NAD+ <=> 2-Methylacetoacetyl-CoA + NADH + H+ (R04203, EC 1.1.1.35). Catalysed by 3-hydroxyacyl-CoA dehydrogenase / enoyl-CoA hydratase / 3-hydroxybutyryl-CoA epimerase: fadJ, ACN6A2_06205.
- (2S,3S)-3-Hydroxy-2-methylbutanoyl-CoA <=> 2-Methylbut-2-enoyl-CoA. (2S,3S)-3-Hydroxy-2-methylbutanoyl-CoA <=> 2-Methylbut-2-enoyl-CoA + H2O (R04204, EC 4.2.1.17). Catalysed by 3-hydroxyacyl-CoA dehydrogenase / enoyl-CoA hydratase / 3-hydroxybutyryl-CoA epimerase: fadJ, ACN6A2_06205.
- 2-Octaprenyl-6-methoxy-1,4-benzoquinone <=> 2-Octaprenyl-3-methyl-6-methoxy-1,4-benzoquinone. 2-Octaprenyl-6-methoxy-1,4-benzoquinone + S-Adenosyl-L-methionine <=> 2-Octaprenyl-3-methyl-6-methoxy-1,4-benzoquinone + S-Adenosyl-L-homocysteine (R04990). Catalysed by demethylmenaquinone methyltransferase / 2-methoxy-6-polyprenyl-1,4-benzoquinol methylase: ubiE.
- 2-Octaprenyl-3-methyl-5-hydroxy-6-methoxy-1,4-benzoquinone <=> Ubiquinone-8. 2-Octaprenyl-3-methyl-5-hydroxy-6-methoxy-1,4-benzoquinone + S-Adenosyl-L-methionine <=> Ubiquinone-8 + S-Adenosyl-L-homocysteine (R05614, EC 2.1.1.64). Catalysed by 2-polyprenyl-6-hydroxyphenyl methylase / 3-demethylubiquinone-9 3-methyltransferase: ACN6A2_06045.
- 3,5-Dihydroxy-phenylglycine <=> 3,5-Dihydroxyphenylglyoxylate. 3,5-Dihydroxy-phenylglycine + 2-Oxoglutarate <=> 3,5-Dihydroxyphenylglyoxylate + L-Glutamate (R06634, EC 2.6.1.103). Catalysed by (S)-3,5-dihydroxyphenylglycine transaminase: ACN6A2_07705.
- 2'''-N-Acetyl-6'''-deamino-6'''-hydroxyneomycin C <=> 6'''-Deamino-6'''-hydroxyneomycin C. 2'''-N-Acetyl-6'''-deamino-6'''-hydroxyneomycin C + H2O <=> 6'''-Deamino-6'''-hydroxyneomycin C + Acetate (R08901, EC 3.5.1.113). Catalysed by 2'-N-acetylparomamine deacetylase / 2'''-acetyl-6'''-hydroxyneomycin deacetylase: ACN6A2_34045.
- Bacteriochlorophyllide d <=> Bacteriochlorophyllide c. Bacteriochlorophyllide d + S-Adenosyl-L-methionine <=> Bacteriochlorophyllide c + S-Adenosyl-L-homocysteine (R09063, EC 2.1.1.333). Catalysed by bacteriochlorophyllide d C-20 methyltransferase: ACN6A2_14135.
- Links Very-long-chain acyl-[acyl-carrier protein] and Very-long-chain trans-2-enoyl-[acyl-carrier protein]. Very-long-chain acyl-[acyl-carrier protein] + NAD+ <=> Very-long-chain trans-2-enoyl-[acyl-carrier protein] + NADH + H+ (R13265, EC 1.3.1.118). Catalysed by meromycolic acid enoyl-[acyl-carrier protein] reductase: fabI.
- UDP-glucose <=> D-Glucose 1-phosphate. UTP + D-Glucose 1-phosphate <=> Diphosphate + UDP-glucose (R00289, EC 2.7.7.9). Catalysed by UTP--glucose-1-phosphate uridylyltransferase: galU (ACN6A2_10525).
- D-Fructose <=> D-Fructose 6-phosphate. ATP + D-Fructose <=> ADP + D-Fructose 6-phosphate (R00760, EC 2.7.1.4). Catalysed by fructokinase: ACN6A2_33700.
- Sucrose <=> D-Fructose. Sucrose + H2O <=> D-Fructose + D-Glucose (R00801, EC 3.2.1.20). Catalysed by alpha-glucosidase: ACN6A2_05350.
- UDP-glucose <=> alpha,alpha'-Trehalose 6-phosphate. UDP-glucose + alpha-D-Glucose 6-phosphate <=> UDP + alpha,alpha'-Trehalose 6-phosphate (R02737, EC 2.4.1.15). Catalysed by trehalose 6-phosphate synthase/phosphatase: ACN6A2_11495.
- alpha,alpha'-Trehalose 6-phosphate <=> alpha,alpha-Trehalose. alpha,alpha'-Trehalose 6-phosphate + H2O <=> alpha,alpha-Trehalose + Orthophosphate (R02778, EC 3.1.3.12). Catalysed by trehalose 6-phosphate synthase/phosphatase: ACN6A2_11495.
- (S)-3-Methyl-2-oxopentanoic acid + Enzyme N6-(lipoyl)lysine <=> [Dihydrolipoyllysine-residue (2-methylpropanoyl)transferase] S-(2-methylbutanoyl)dihydrolipoyllysine + CO2 (R04225, EC 1.2.4.4). Catalysed by 2-oxoisovalerate dehydrogenase E1 component subunit alpha: ACN6A2_41355; 2-oxoisovalerate dehydrogenase E1 component subunit beta: ACN6A2_41360.
- Prephytoene diphosphate <=> all-trans-Phytoene + Diphosphate (R07270, EC 2.5.1.32). Catalysed by 15-cis-phytoene synthase: ACN6A2_13345.
- Enzyme N6-(dihydrolipoyl)lysine + NAD+ <=> Enzyme N6-(lipoyl)lysine + NADH + H+ (R07618, EC 1.8.1.4). Catalysed by dihydrolipoyl dehydrogenase: ACN6A2_28275, lpdA.
- Long-chain acyl-[acyl-carrier protein] + NAD+ <=> Long-chain trans-2-enoyl-[acyl-carrier protein] + NADH + H+ (R13261, EC 1.3.1.118). Catalysed by meromycolic acid enoyl-[acyl-carrier protein] reductase: fabI.

[Other genes on the map]
- plsX (ACN6A2_03580): (GenBank) phosphate acyltransferase PlsX [K03621; EC 2.3.1.274]
- plsX (ACN6A2_30800): (GenBank) phosphate acyltransferase PlsX [K03621; EC 2.3.1.274]
- ACN6A2_06680: [LysW]-aminoadipate kinase [K05828; EC 2.7.2.17, 2.7.2.19]
- argC (ACN6A2_05030): (GenBank) N-acetyl-gamma-glutamyl-phosphate reductase [K05829; EC 1.2.1.103, 1.2.1.106]
- argC (ACN6A2_06700): (GenBank) N-acetyl-gamma-glutamyl-phosphate reductase [K05829; EC 1.2.1.103, 1.2.1.106]
- ACN6A2_16055: FG-GAP-like repeat-containing protein [K21162]
- ACN6A2_11785: class I SAM-dependent methyltransferase [K21170]
- ACN6A2_15295: hypothetical protein [K28013; EC 4.3.1.12]

[Modules complete in this genome]
- Cysteine biosynthesis, serine => cysteine (M00021)
- Tryptophan biosynthesis, chorismate => tryptophan (M00023)
- C10-C20 isoprenoid biosynthesis, bacteria (M00364)
- Histidine biosynthesis, PRPP => histidine (M00026)
- Glyoxylate cycle (M00012)
- Pantothenate biosynthesis, valine/L-aspartate => pantothenate (M00119)
- Threonine biosynthesis, aspartate => homoserine => threonine (M00018)
- Lycopene biosynthesis, geranylgeranyl-PP => lycopene (M00097)
- Trehalose biosynthesis, D-glucose-1P => trehalose (M00565)
- dTDP-L-Rha biosynthesis, Glc-1P => dTDP-L-Rha (M00793)
